Valine, leucine, and isoleucine metabolism in Escherichia coli KTE15
Subsystem of AGORA2 Escherichia coli KTE15, a genome-scale metabolic model of Escherichia coli KTE15, version 2.01. It holds 31 reactions and 38 genes.

1. acyl-CoA dehydrogenase (Isobutiryl-CoA), EC 1.3.8.1
   2 isobutyryl-CoA(4-) + O2 → 2 2-Methylprop-2-enoyl-CoA + 2 Water  (cytosol)
   Genes: WCU_RS23940

2. (2S)-alpha-Leucine 2,3-aminomutase
   L-leucine ⇌ (3R)-beta-Leucine  (cytosol)
   Genes: WCU_RS13585 or WP_001298341.1

3. dihydroxy-acid dehydratase (2,3-dihydroxy-3-methylbutanoate), EC 4.2.1.9
   (R)-2,3-Dihydroxy-3-methylbutanoate → 3-methyl-2-oxobutanoate + Water  (cytosol)
   Genes: 1169334.3.3968.peg or 1169334.3.4792.peg

4. 3-methyl-2-oxobutanoate synthase, EC 2.3.3.13, 4.1.3.12
   3-Carboxy-3-hydroxy-4-methylpentanoate + Coenzyme A + proton ⇌ 3-methyl-2-oxobutanoate + Acetyl-CoA + Water  (cytosol)
   Genes: 1169334.3.4985.peg

5. Valine Transaminase, EC 2.6.1.42, 2.6.1.6
   2-Oxoglutarate + L-valine ⇌ 3-methyl-2-oxobutanoate + L-glutamate  (cytosol)
   Genes: 1169334.3.3967_18.peg

6. Valine-pyruvate aminotransferase, reversible, EC 2.6.1.66
   Pyruvate + L-valine ⇌ 3-methyl-2-oxobutanoate + L-alanine  (cytosol)
   Genes: 1169334.3.3775.peg

7. Isoleucine Transaminase, EC 2.6.1.42
   2-Oxoglutarate + L-isoleucine ⇌ 3-methyl-2-oxopentanoate + L-glutamate  (cytosol)
   Genes: 1169334.3.3967_18.peg

8. 2-oxoisovalerate dehydrogenase (acylating; 3-methyl-2-oxopentanoate), EC 1.2.1.25
   3-methyl-2-oxopentanoate + Coenzyme A + Nicotinamide adenine dinucleotide → 2-methylbutanoyl-CoA(4-) + Carbon dioxide + Nicotinamide adenine dinucleotide - reduced  (cytosol)

9. (S)-2-methylbutanoyl-CoA:oxygen 2,3-oxidoreductase, EC 1.3.8.1
   2 2-methylbutanoyl-CoA(4-) + O2 → 2 2-methylcrotonoyl-CoA(4-) + 2 Water  (cytosol)
   Genes: WCU_RS23940

10. Leucine Transaminase, EC 2.6.1.42, 2.6.1.6, 2.6.1.67
   2-Oxoglutarate + L-leucine ⇌ 4-methyl-2-oxopentanoate + L-glutamate  (cytosol)
   Genes: 1169334.3.3967_18.peg

11. 2-oxoisovalerate dehydrogenase (acylating; 4-methyl-2-oxopentaoate), EC 1.2.1.25
   4-methyl-2-oxopentanoate + Coenzyme A + Nicotinamide adenine dinucleotide ⇌ Carbon dioxide + Isovaleryl-CoA + Nicotinamide adenine dinucleotide - reduced  (cytosol)

12. 3 hydroxyisobutyrate dehydrogenase, EC 1.1.1.31
   3-hydroxy-2-methylpropanoate + Nicotinamide adenine dinucleotide → 2-methyl-3-oxopropanoate + proton + Nicotinamide adenine dinucleotide - reduced  (cytosol)
   Genes: WCU_RS04875 or WCU_RS13230

13. (2R,3S)-3-methylmalate:NAD+ oxidoreductase
   D-erythro-3-Methylmalate + Nicotinamide adenine dinucleotide → 2-Oxobutanoate + Carbon dioxide + Nicotinamide adenine dinucleotide - reduced  (cytosol)
   Genes: 1169334.3.4984.peg

14. (S)-2-Aceto-2-hydroxybutanoate pyruvate-lyase (carboxylating), EC 2.2.1.6
   2-Oxobutanoate + Hydroxy ethyl Thiamin diphosphate ⇌ (S)-2-Aceto-2-hydroxybutanoate + Thiamine diphosphate  (cytosol)
   Genes: 1169334.3.3881_7.peg or 1169334.3.3882_6.peg or 1169334.3.3965_6.peg or 1169334.3.3966_7.peg or 1169334.3.4989_6.peg or 1169334.3.4990_7.peg

15. (S)-2-Aceto-2-hydroxybutanoate isomerase, EC 1.1.1.86, 5.4.99.3
   (S)-2-Aceto-2-hydroxybutanoate ⇌ (R)-3-Hydroxy-3-methyl-2-oxopentanoate  (cytosol)
   Genes: (WP_001519044.1 or WCU_RS05330) or (WCU_RS05330 or WP_001519044.1)

16. (R)-2,3-Dihydroxy-3-methylpentanoate:NADP+ oxidoreductase, EC 1.1.1.86
   (R)-2,3-Dihydroxy-3-methylpentanoate + Nicotinamide adenine dinucleotide phosphate ⇌ (R)-3-Hydroxy-3-methyl-2-oxopentanoate + proton + Nicotinamide adenine dinucleotide phosphate - reduced  (cytosol)
   Genes: (WP_001519044.1 or WCU_RS05330) or (WP_001519044.1 or WCU_RS05330)

17. ketol-acid reductoisomerase (2-Acetolactate), EC 1.1.1.86
   (S)-2-Aceto-2-hydroxybutanoate + proton + Nicotinamide adenine dinucleotide phosphate - reduced ⇌ (R)-2,3-Dihydroxy-3-methylpentanoate + Nicotinamide adenine dinucleotide phosphate  (cytosol)
   Genes: 1169334.3.3971.peg

18. Dihydroxy-acid dehydratase (2,3-dihydroxy-3-methylpentanoate), EC 4.2.1.9
   (R)-2,3-Dihydroxy-3-methylpentanoate → 3-methyl-2-oxopentanoate + Water  (cytosol)
   Genes: 1169334.3.3968.peg or 1169334.3.4792.peg

19. pyruvatethiamin diphosphate acetaldehydetransferase, EC 2.2.1.6
   proton + Pyruvate + Thiamine diphosphate → Carbon dioxide + Hydroxy ethyl Thiamin diphosphate  (cytosol)
   Genes: ((WCU_RS05790 or WCU_RS00620 or WP_001519346.1 or WCU_RS05355) and (WCU_RS05360 or WCU_RS00625 or WCU_RS05785)) or WCU_RS00435 or (WP_000168476.1 or WP_000751618.1)

20. 2-Acetolactate pyruvate-lyase (carboxylating), EC 2.2.1.6
   (S)-2-Acetolactate + Thiamine diphosphate ⇌ Hydroxy ethyl Thiamin diphosphate + Pyruvate  (cytosol)
   Genes: 1169334.3.3881_7.peg or 1169334.3.3882_6.peg or 1169334.3.3965_6.peg or 1169334.3.3966_7.peg or 1169334.3.4989_6.peg or 1169334.3.4990_7.peg

21. acetolactate synthase, EC 2.2.1.6
   proton + 2 Pyruvate → (S)-2-Acetolactate + Carbon dioxide  (cytosol)
   Genes: WP_000751618.1 or WP_000168476.1

22. (S)-2-Acetolactate isomerase, EC 5.4.99.3, 1.1.1.86
   (S)-2-Acetolactate ⇌ 2-Oxo-3-hydroxyisovalerate  (cytosol)
   Genes: 1169334.3.3971.peg

23. ketol-acid reductoisomerase (2,3-dihydroxy-3-methylbutanoate), EC 1.1.1.86
   (R)-2,3-Dihydroxy-3-methylbutanoate + Nicotinamide adenine dinucleotide phosphate ⇌ 2-Oxo-3-hydroxyisovalerate + proton + Nicotinamide adenine dinucleotide phosphate - reduced  (cytosol)
   Genes: 1169334.3.3971.peg

24. ketol-acid reductoisomerase (2,3-dihydroxy-3-methylbutanoate), EC 1.1.1.86
   (R)-2,3-Dihydroxy-3-methylbutanoate + Nicotinamide adenine dinucleotide phosphate ⇌ (S)-2-Acetolactate + proton + Nicotinamide adenine dinucleotide phosphate - reduced  (cytosol)
   Genes: 1169334.3.3971.peg

25. Lipoamide synthase, EC 1.2.4.1
   S-Acetyldihydrolipoamide + Thiamine diphosphate → Hydroxy ethyl Thiamin diphosphate + lipoamide  (cytosol)
   Genes: WCU_RS00435

26. 3-isopropylmalate dehydrogenase (EC 1.1.1.85)
   3-Carboxy-2-hydroxy-4-methylpentanoate + Nicotinamide adenine dinucleotide ⇌ 3-Carboxy-4-methyl-2-oxopentanoate + proton + Nicotinamide adenine dinucleotide - reduced  (cytosol)
   Genes: 1169334.3.4984.peg

27. 2-Oxo-4-methyl-3-carboxypentanoate decarboxylation, EC 1.1.1.85
   3-Carboxy-4-methyl-2-oxopentanoate + proton → 4-methyl-2-oxopentanoate + Carbon dioxide  (cytosol)

28. 3-isopropylmalate dehydratase, EC 4.2.1.33
   3-Carboxy-2-hydroxy-4-methylpentanoate ⇌ 2-Isopropylmaleate + Water  (cytosol)
   Genes: 1169334.3.4982_16.peg or 1169334.3.4983_15.peg

29. 2-isopropylmalate hydratase, EC 4.2.1.33
   2-Isopropylmaleate + Water ⇌ 3-Carboxy-3-hydroxy-4-methylpentanoate  (cytosol)
   Genes: 1169334.3.4982_16.peg or 1169334.3.4983_15.peg

30. 2-Methylacetyl-CoA thiolase, EC 2.3.1.16
   2-methylacetoacetyl-CoA(4-) + Coenzyme A → Acetyl-CoA + Propanoyl-CoA  (cytosol)
   Genes: WP_000531977.1 or WCU_RS04880 or WCU_RS13225 or WCU_RS13790 or WP_000438714.1

31. (2R,3S)-2-methylmalyl-CoA hydro-lyase (2-methylfumaryl-CoA-forming)
   L-erythro-3-Methylmalyl-CoA ⇌ Water + proton + Mesaconyl-CoA  (cytosol)
   Genes: WP_001519183.1 or WCU_RS04875 or WCU_RS13230